Cardiolipin Biosynthesis CL(14:0/22:5(7Z,10Z,13Z,16Z,19Z)/22:6(4Z,7Z,10Z,13Z,16Z,19Z)/18:4(6Z,9Z,12Z,15Z)) (SMP0661842)

Organism: Rattus norvegicus
Category: Metabolite Pathway / Metabolic

Description
Cardiolipin (CL) is an important component of the inner mitochondrial membrane where it constitutes about 20% of the total lipid composition. It is essential for the optimal function of numerous enzymes that are involved in mitochondrial energy metabolism (Wikipedia). Cardiolipin biosynthesis occurs mainly in the mitochondria, but there also exists an alternative synthesis route for CDP-diacylglycerol that takes place in the endoplasmic reticulum. This second route may supplement this pathway. All membrane-localized enzymes are coloured dark green in the image. First, dihydroxyacetone phosphate (or glycerone phosphate) from glycolysis is used by the cytosolic enzyme glycerol-3-phosphate dehydrogenase [NAD(+)] to synthesize sn-glycerol 3-phosphate. Second, the mitochondrial outer membrane enzyme glycerol-3-phosphate acyltransferase esterifies an acyl-group to the sn-1 position of sn-glycerol 3-phosphate to form 1-acyl-sn-glycerol 3-phosphate (lysophosphatidic acid or LPA). Third, the enzyme 1-acyl-sn-glycerol-3-phosphate acyltransferase converts LPA into phosphatidic acid (PA or 1,2-diacyl-sn-glycerol 3-phosphate) by esterifying an acyl-group to the sn-2 position of the glycerol backbone. PA is then transferred to the inner mitochondrial membrane to continue cardiolipin synthesis. Fourth, magnesium-dependent phosphatidate cytidylyltransferase catalyzes the conversion of PA into CDP-diacylglycerol. Fifth, CDP-diacylglycerol--glycerol-3-phosphate 3-phosphatidyltransferase synthesizes phosphatidylglycerophosphate (PGP). Sixth, phosphatidylglycerophosphatase and protein-tyrosine phosphatase dephosphorylates PGP to form phosphatidylglycerol (PG). Last, cardiolipin synthase catalyzes the synthesis of cardiolipin by transferring a phosphatidyl group from a second CDP-diacylglycerol to PG. It requires a divalent metal cation cofactor.

References
PMID 15057822, PMID 22673903, PMID 15489334, PMID 15632090